Glycolysis / Gluconeogenesis in Homo sapiens
Subsystem of MDA_MB_231_ATCC_Zielinski_2017_core (PhysiCelldFBA/dfba_sbml_models), a genome-scale metabolic model of Homo sapiens. It holds 12 reactions and 41 genes.
The model file names no subsystems; reactions are grouped by the subsystem or pathway that their identifiers have in BiGG, VMH, KEGG or MetaCyc, so a group may be only a fragment of its pathway.

reaction | equation | compartment | EC | gene rule | PMID
enolase | D-Glycerate 2-phosphate <=> H2O + Phosphoenolpyruvate | cytosol | 4.2.1.11 | ENO3 or ENO3 or 26237 or ENO1 or ENO2 | -
pyruvate kinase | ADP + H+ + Phosphoenolpyruvate => ATP + Pyruvate | cytosol | 2.7.1.40 | PKLR or PKLR or PKM or PKM or PKM or TMEM54 | -
L-lactate dehydrogenase | H+ + NADH + Pyruvate => L-Lactate + NAD+ | cytosol | 1.1.1.27 | LDHA or LDHB or LDHC or LDHC or LDHAL6B or LDHAL6A or UEVLD or (LDHA and LDHB) | -
hexokinase (D-glucose:ATP) | ATP + D-Glucose => ADP + D-Glucose 6-phosphate + H+ | cytosol | 2.7.1.1, 2.7.1.2 | GCK or GCK or GCK or HK1 or HK1 or HK1 or HK1 or HK1 or HK2 or HK3 or HKDC1 | -
glucose-6-phosphate isomerase | D-Glucose 6-phosphate => D-Fructose 6-phosphate | cytosol | 5.3.1.9 | GPI | -
phosphofructokinase | ATP + D-Fructose 6-phosphate => ADP + D-Fructose 1,6-bisphosphate + H+ | cytosol | 2.7.1.11 | PFKL or PFKM or PFKL or (PFKL and PFKM) or (PFKL and PFKM) or PFKP or (PFKL and PFKP) or (PFKL and PFKP) or (PFKM and PFKP) | -
fructose-bisphosphate aldolase | D-Fructose 1,6-bisphosphate <=> Dihydroxyacetone phosphate + Glyceraldehyde 3-phosphate | cytosol | 4.1.2.13 | ALDOA or ALDOC or ALDOA or ALDOA or ALDOB | -
triose-phosphate isomerase | Dihydroxyacetone phosphate <=> Glyceraldehyde 3-phosphate | cytosol | 5.3.1.1 | TPI1 or TPI1P2 | -
glyceraldehyde-3-phosphate dehydrogenase | Glyceraldehyde 3-phosphate + NAD+ + Phosphate => 3-Phospho-D-glyceroyl phosphate + H+ + NADH | cytosol | 1.2.1.12, 1.2.1.59 | GAPDH or GAPDHS | -
phosphoglycerate kinase | 3-Phospho-D-glycerate + ATP <=> 3-Phospho-D-glyceroyl phosphate + ADP | cytosol | 2.7.2.3 | PGK1 or PGK2 or MIA3 | -
pyruvate dehydrogenase | CoA + NAD+ + Pyruvate => Acetyl-CoA + CO2 + NADH | mitochondrion | 1.2.1, 1.2.1.51, 1.2.4.1 | (DLAT and DLD and PDHX and PDHA2 and PDHB) or (DLAT and DLD and PDHX and PDHA1 and PDHB) | -
phosphoglycerate mutase | D-Glycerate 2-phosphate <=> 3-Phospho-D-glycerate | cytosol | 5.4.2.1, 5.4.2.11, 5.4.2.12 | PGAM1 or PGAM2 or PGAM2 or BPGM or BPGM | -

Genes: ENO3, 26237, ENO1, ENO2, ALDOA, ALDOC, ALDOB, GAPDH, GAPDHS, GCK, HK1, HK2, HK3, HKDC1, LDHA, LDHB, LDHC, LDHAL6B, LDHAL6A, UEVLD, DLAT, DLD, PDHX, PDHA2, PDHB, PDHA1, PFKL, PFKM, PFKP, GPI, PGK1, PGK2, MIA3, PGAM1, PGAM2, BPGM, PKLR, PKM, TMEM54, TPI1, TPI1P2